1-phosphatidylinositol 4,5-bisphosphate phosphodiesterase epsilon-1 (gene PLCE1, UniProt Q9P212, HMDBP04456, locus 10q23); also called PLC-epsilon-1, Pancreas-enriched phospholipase C, Phosphoinositide phospholipase C-epsilon-1, Phospholipase C-epsilon-1 (part 1 of 3)

Organism: Homo sapiens
EC: 3.1.4.11
Location: Cell membrane; Cytoplasm; Golgi apparatus membrane; cytosol
General function: Involved in calcium ion binding
Specific function: The production of the second messenger molecules diacylglycerol (DAG) and inositol 1,4,5-trisphosphate (IP3) is mediated by activated phosphatidylinositol-specific phospholipase C enzymes. PLCE1 is a bifunctional enzyme which also regulates small GTPases of the Ras superfamily through its Ras guanine-exchange factor (RasGEF) activity. As an effector of heterotrimeric and small G-protein, it may play a role in cell survival, cell growth, actin organization and T-cell activation.
Domains: C2 (PF00168), RA (PF00788), efhand_like (PF09279), PI-PLC-X (PF00388), PI-PLC-Y (PF00387), RasGEF (PF00617)

Reactions
1-phosphatidyl-1D-myo-inositol 4,5-bisphosphate + Water = myo-Inositol 1,4,5-trisphosphate + DG(22:6(4Z,7Z,10Z,13Z,16Z,19Z)/22:6(4Z,7Z,10Z,13Z,16Z,19Z)/0:0) (experimental data)
1-Phosphatidyl-D-myo-inositol 4,5-bisphosphate + Water = myo-Inositol 1,4,5-trisphosphate + 1,2-Diacyl-sn-glycerol (experimental data; R03435)

Pathways
Calcium signaling pathway (map04020); Inositol phosphate metabolism (map00562); Phosphatidylinositol signaling system (map04070); Proteoglycans in cancer (map05205)

Associated metabolites
Phosphatidylinositol-3,4,5-trisphosphate; PI(16:0/16:0); PI(16:0/16:1(9Z)); PI(16:0/16:2(9Z,12Z)); PI(16:0/18:0); PI(16:0/18:1(11Z)); PI(16:0/18:1(9Z)); PI(16:0/18:2(9Z,12Z)); PI(16:0/20:0); PI(16:0/20:2(11Z,14Z)); PI(16:0/20:3(5Z,8Z,11Z)); PI(16:0/20:3(8Z,11Z,14Z)); PI(16:0/20:4(5Z,8Z,11Z,14Z)); PI(16:0/20:4(8Z,11Z,14Z,17Z)); PI(16:0/22:2(13Z,16Z)); PI(16:0/22:3(10Z,13Z,16Z)); PI(16:0/22:4(10Z,13Z,16Z,19Z)); PI(16:0/22:4(7Z,10Z,13Z,16Z)); PI(16:0/22:5(4Z,7Z,10Z,13Z,16Z)); PI(16:0/22:5(7Z,10Z,13Z,16Z,19Z)); PI(16:1(9Z)/16:0); PI(16:1(9Z)/16:1(9Z)); PI(16:1(9Z)/18:0); PI(16:1(9Z)/18:1(11Z)); PI(16:1(9Z)/18:1(9Z)); PI(16:2(9Z,12Z)/16:0); PI(16:2(9Z,12Z)/18:0); PI(16:2(9Z,12Z)/22:3(10Z,13Z,16Z)); PI(18:0/16:0); PI(18:0/16:1(9Z)); PI(18:0/16:2(9Z,12Z)); PI(18:0/18:0); PI(18:0/18:2(9Z,12Z)); PI(18:0/18:3(6Z,9Z,12Z)); PI(18:0/18:3(9Z,12Z,15Z)); PI(18:0/20:2(11Z,14Z)); PI(18:0/20:3(5Z,8Z,11Z)); PI(18:0/20:3(8Z,11Z,14Z)); PI(18:0/20:4(5Z,8Z,11Z,14Z)); PI(18:0/20:4(8Z,11Z,14Z,17Z)); PI(18:0/22:4(10Z,13Z,16Z,19Z)); PI(18:0/22:4(7Z,10Z,13Z,16Z)); PI(18:0/22:5(4Z,7Z,10Z,13Z,16Z)); PI(18:0/22:5(7Z,10Z,13Z,16Z,19Z)); PI(18:0/22:6(4Z,7Z,10Z,13Z,16Z,19Z)); PI(18:1(11Z)/16:0); PI(18:1(11Z)/16:1(9Z)); PI(18:1(11Z)/18:1(11Z)); PI(18:1(11Z)/18:1(9Z)); PI(18:1(11Z)/18:2(9Z,12Z)); PI(18:1(11Z)/18:3(6Z,9Z,12Z)); PI(18:1(11Z)/18:3(9Z,12Z,15Z)); PI(18:1(11Z)/20:1(11Z)); PI(18:1(11Z)/20:3(5Z,8Z,11Z)); PI(18:1(11Z)/20:3(8Z,11Z,14Z)); PI(18:1(11Z)/20:4(5Z,8Z,11Z,14Z)); PI(18:1(11Z)/20:4(8Z,11Z,14Z,17Z)); PI(18:1(9Z)/16:0); PI(18:1(9Z)/16:1(9Z)); PI(18:1(9Z)/18:1(11Z)); PI(18:1(9Z)/18:1(9Z)); PI(18:1(9Z)/18:2(9Z,12Z)); PI(18:1(9Z)/18:3(6Z,9Z,12Z)); PI(18:1(9Z)/18:3(9Z,12Z,15Z)); PI(18:1(9Z)/20:1(11Z)); PI(18:1(9Z)/20:3(5Z,8Z,11Z)); PI(18:1(9Z)/20:3(8Z,11Z,14Z)); PI(18:1(9Z)/20:4(5Z,8Z,11Z,14Z)); PI(18:1(9Z)/20:4(8Z,11Z,14Z,17Z)); PI(18:2(9Z,12Z)/16:0); PI(18:2(9Z,12Z)/18:0); PI(18:2(9Z,12Z)/18:1(11Z)); PI(18:2(9Z,12Z)/18:1(9Z)); PI(18:2(9Z,12Z)/18:2(9Z,12Z)); PI(18:2(9Z,12Z)/20:0); PI(18:2(9Z,12Z)/20:1(11Z)); PI(18:2(9Z,12Z)/20:2(11Z,14Z)); PI(18:2(9Z,12Z)/20:3(5Z,8Z,11Z)); PI(18:2(9Z,12Z)/20:3(8Z,11Z,14Z)); PI(18:2(9Z,12Z)/22:2(13Z,16Z)); PI(18:2(9Z,12Z)/22:3(10Z,13Z,16Z)); PI(18:3(6Z,9Z,12Z)/18:0); PI(18:3(6Z,9Z,12Z)/18:1(11Z)); PI(18:3(6Z,9Z,12Z)/18:1(9Z)); PI(18:3(6Z,9Z,12Z)/22:3(10Z,13Z,16Z)); PI(18:3(9Z,12Z,15Z)/18:0); PI(18:3(9Z,12Z,15Z)/18:1(11Z)); PI(18:3(9Z,12Z,15Z)/18:1(9Z)); PI(18:3(9Z,12Z,15Z)/22:3(10Z,13Z,16Z)); PI(20:0/16:0); PI(20:0/18:2(9Z,12Z)); PI(20:0/20:3(8Z,11Z,14Z)); PI(20:0/20:4(5Z,8Z,11Z,14Z)); PI(20:1(11Z)/18:1(11Z)); PI(20:1(11Z)/18:1(9Z)); PI(20:1(11Z)/18:2(9Z,12Z)); PI(20:1(11Z)/20:4(5Z,8Z,11Z,14Z)); PI(20:1(11Z)/20:4(8Z,11Z,14Z,17Z)); PI(20:2(11Z,14Z)/16:0); PI(20:2(11Z,14Z)/18:0); PI(20:2(11Z,14Z)/18:2(9Z,12Z)); PI(20:2(11Z,14Z)/20:2(11Z,14Z)); PI(20:3(5Z,8Z,11Z)/16:0); PI(20:3(5Z,8Z,11Z)/18:0); PI(20:3(5Z,8Z,11Z)/18:1(11Z)); PI(20:3(5Z,8Z,11Z)/18:1(9Z)); PI(20:3(5Z,8Z,11Z)/18:2(9Z,12Z)); PI(20:3(5Z,8Z,11Z)/20:3(5Z,8Z,11Z)); PI(20:3(5Z,8Z,11Z)/20:3(8Z,11Z,14Z)); PI(20:3(8Z,11Z,14Z)/16:0); PI(20:3(8Z,11Z,14Z)/18:0); PI(20:3(8Z,11Z,14Z)/18:1(11Z)); PI(20:3(8Z,11Z,14Z)/18:1(9Z)); PI(20:3(8Z,11Z,14Z)/18:2(9Z,12Z)); PI(20:3(8Z,11Z,14Z)/20:3(5Z,8Z,11Z)); PI(20:3(8Z,11Z,14Z)/20:3(8Z,11Z,14Z)); PI(20:4(5Z,8Z,11Z,14Z)/16:0); PI(20:4(5Z,8Z,11Z,14Z)/18:0); PI(20:4(5Z,8Z,11Z,14Z)/18:1(11Z)); PI(20:4(5Z,8Z,11Z,14Z)/18:1(9Z)); PI(20:4(5Z,8Z,11Z,14Z)/20:0); PI(20:4(5Z,8Z,11Z,14Z)/20:1(11Z)); PI(20:4(8Z,11Z,14Z,17Z)/16:0); PI(20:4(8Z,11Z,14Z,17Z)/18:0); PI(20:4(8Z,11Z,14Z,17Z)/18:1(11Z)); PI(20:4(8Z,11Z,14Z,17Z)/18:1(9Z)); PI(20:4(8Z,11Z,14Z,17Z)/20:0); PI(20:4(8Z,11Z,14Z,17Z)/20:1(11Z)); PI(22:2(13Z,16Z)/16:0); PI(22:2(13Z,16Z)/18:2(9Z,12Z)); PI(22:3(10Z,13Z,16Z)/16:0); PI(22:3(10Z,13Z,16Z)/16:2(9Z,12Z)); PI(22:3(10Z,13Z,16Z)/18:2(9Z,12Z)); PI(22:3(10Z,13Z,16Z)/18:3(6Z,9Z,12Z)); PI(22:3(10Z,13Z,16Z)/18:3(9Z,12Z,15Z)); PI(22:4(10Z,13Z,16Z,19Z)/16:0); PI(22:4(10Z,13Z,16Z,19Z)/18:0); PI(22:4(7Z,10Z,13Z,16Z)/16:0); PI(22:4(7Z,10Z,13Z,16Z)/18:0); PI(22:5(4Z,7Z,10Z,13Z,16Z)/16:0); PI(22:5(4Z,7Z,10Z,13Z,16Z)/18:0); PI(22:5(7Z,10Z,13Z,16Z,19Z)/16:0); PI(22:5(7Z,10Z,13Z,16Z,19Z)/18:0); PI(22:6(4Z,7Z,10Z,13Z,16Z,19Z)/18:0); PIP(16:0/22:4(10Z,13Z,16Z,19Z)); PIP(16:0/18:0); PIP(16:0/18:1(11Z)); PIP[3'](16:0/18:1(9Z)); PIP(16:0/18:2(9Z,12Z)); PIP(16:0/20:1(11Z)); PIP(16:0/20:2(11Z,14Z)); PIP(16:0/20:3(5Z,8Z,11Z)); PIP(16:0/20:3(8Z,11Z,14Z)); PIP(16:0/20:4(5Z,8Z,11Z,14Z)); PIP(16:0/20:4(8Z,11Z,14Z,17Z)); PIP(16:0/22:2(13Z,16Z)); PIP(16:0/22:4(7Z,10Z,13Z,16Z)); PIP(16:0/22:5(4Z,7Z,10Z,13Z,16Z)); PIP(16:0/22:5(7Z,10Z,13Z,16Z,19Z)); PIP(16:1(9Z)/16:1(9Z)); PIP(16:1(9Z)/18:0); PIP(16:1(9Z)/18:1(11Z)); PIP(16:1(9Z)/18:1(9Z)); PIP(16:2(9Z,12Z)/16:0); PIP(16:2(9Z,12Z)/18:0); PIP(16:2(9Z,12Z)/22:3(10Z,13Z,16Z)); PIP(18:0/16:0); PIP(18:0/16:1(9Z)); PIP(18:0/16:2(9Z,12Z)); PIP(18:0/18:1(11Z)); PIP(18:0/18:1(9Z)); PIP(18:0/18:2(9Z,12Z)); PIP(18:0/18:3(6Z,9Z,12Z)); PIP(18:0/18:3(9Z,12Z,15Z)); PIP(18:0/20:3(5Z,8Z,11Z)); PIP(18:0/20:3(8Z,11Z,14Z)); PIP(18:0/20:4(5Z,8Z,11Z,14Z)); PIP(18:0/20:4(8Z,11Z,14Z,17Z)); PIP(18:1(11Z)/16:0); PIP(18:1(11Z)/16:1(9Z)); PIP(18:1(11Z)/18:0); PIP(18:1(11Z)/18:1(11Z)); PIP(18:1(11Z)/18:1(9Z)); PIP(18:1(11Z)/18:2(9Z,12Z)); PIP(18:1(11Z)/18:3(6Z,9Z,12Z)); PIP(18:1(11Z)/20:3(5Z,8Z,11Z)); PIP(18:1(11Z)/20:3(8Z,11Z,14Z)); PIP(18:1(11Z)/20:4(5Z,8Z,11Z,14Z)); PIP(18:1(11Z)/20:4(8Z,11Z,14Z,17Z)); PIP(18:1(15Z)/20:1(11Z)); PIP(18:1(9Z)/16:0); PIP(18:1(9Z)/16:1(9Z)); PIP(18:1(9Z)/18:0); PIP(18:1(9Z)/18:1(11Z)); PIP(18:1(9Z)/18:1(9Z)); PIP(18:1(9Z)/18:2(9Z,12Z)); PIP(18:1(9Z)/20:1(11Z)); PIP(18:1(9Z)/20:3(5Z,8Z,11Z)); PIP(18:1(9Z)/20:3(8Z,11Z,14Z)); PIP(18:1(9Z)/20:4(5Z,8Z,11Z,14Z)); PIP(18:1(9Z)/20:4(8Z,11Z,14Z,17Z)); PIP(18:1(9Z)/18:3(6Z,9Z,12Z)); PIP(18:2(9Z,12Z)/16:0); PIP(18:2(9Z,12Z)/18:0); PIP(18:2(9Z,12Z)/18:1(11Z)); PIP(18:2(9Z,12Z)/18:1(9Z)); PIP(18:2(9Z,12Z)/18:2(9Z,12Z)); PIP(18:2(9Z,12Z)/20:0); PIP(18:2(9Z,12Z)/20:1(11Z)); PIP(18:2(9Z,12Z)/20:2(11Z,14Z)); PIP(18:2(9Z,12Z)/20:3(5Z,8Z,11Z)); PIP(18:2(9Z,12Z)/20:3(8Z,11Z,14Z)); PIP(18:3(6Z,9Z,12Z)/18:0); PIP(18:3(6Z,9Z,12Z)/18:1(11Z)); PIP(18:3(6Z,9Z,12Z)/18:1(9Z)); PIP(18:3(9Z,12Z,15Z)/18:0); PIP(20:0/18:2(9Z,12Z)); PIP(20:1(11Z)/16:0); PIP(20:1(11Z)/18:1(11Z)); PIP(20:1(11Z)/18:1(9Z)); PIP(20:1(11Z)/18:2(9Z,12Z)); PIP(20:2(11Z,14Z)/18:0); PIP(20:2(11Z,14Z)/16:0); PIP(20:2(11Z,14Z)/18:2(9Z,12Z)); PIP(20:3(5Z,8Z,11Z)/16:0); PIP(20:3(5Z,8Z,11Z)/18:0); PIP(20:3(5Z,8Z,11Z)/18:1(11Z)); PIP(20:3(5Z,8Z,11Z)/18:1(9Z)); PIP(20:3(5Z,8Z,11Z)/18:2(9Z,12Z)); PIP(20:3(8Z,11Z,14Z)/16:0); PIP(20:3(8Z,11Z,14Z)/18:0); PIP(20:3(8Z,11Z,14Z)/18:1(11Z)); PIP(20:3(8Z,11Z,14Z)/18:1(9Z)); PIP(20:3(8Z,11Z,14Z)/18:2(9Z,12Z)); PIP(20:4(5Z,8Z,11Z,14Z)/16:0); PIP(20:4(5Z,8Z,11Z,14Z)/18:0); PIP(20:4(5Z,8Z,11Z,14Z)/18:1(11Z)); PIP(20:4(5Z,8Z,11Z,14Z)/18:1(9Z)); PIP(20:4(8Z,11Z,14Z,17Z)/16:0); PIP(20:4(8Z,11Z,14Z,17Z)/18:0); PIP(20:4(8Z,11Z,14Z,17Z)/18:1(11Z)); PIP(20:4(8Z,11Z,14Z,17Z)/18:1(9Z)); PIP(22:2(13Z,16Z)/16:0); PIP(22:3(10Z,13Z,16Z)/16:2(9Z,12Z)); PIP(22:4(10Z,13Z,16Z,19Z)/16:0); PIP(22:4(7Z,10Z,13Z,16Z)/16:0); PIP(22:5(4Z,7Z,10Z,13Z,16Z)/16:0); PIP(22:5(7Z,10Z,13Z,16Z,19Z)/16:0); PIP2(16:0/16:0); PIP2(16:0/16:1(9Z)); PIP2(16:0/16:2(9Z,12Z)); PIP2(16:0/18:0); PIP2(16:0/18:1(11Z)); PIP2(16:0/18:1(9Z)); PIP2(16:0/18:2(9Z,12Z)); PIP2(16:0/20:1(11Z)); PIP2(16:0/20:2(11Z,14Z)); PIP2(16:0/20:3(5Z,8Z,11Z)); PIP2(16:0/20:3(8Z,11Z,14Z)); PIP2(16:0/20:4(5Z,8Z,11Z,14Z)); PIP2(16:0/20:4(8Z,11Z,14Z,17Z)); PIP2(16:0/22:2(13Z,16Z)); PIP2(16:0/22:3(10Z,13Z,16Z)); PIP2(16:0/22:4(10Z,13Z,16Z,19Z)); PIP2(16:0/22:4(7Z,10Z,13Z,16Z)); PIP2(16:0/22:5(4Z,7Z,10Z,13Z,16Z)); PIP2(16:0/22:5(7Z,10Z,13Z,16Z,19Z)); PIP2(16:1(9Z)/16:0); PIP2(16:1(9Z)/16:1(9Z)); PIP2(16:1(9Z)/18:0); PIP2(16:1(9Z)/18:1(11Z)); PIP2(16:1(9Z)/18:1(9Z)); PIP2(16:2(9Z,12Z)/16:0); PIP2(16:2(9Z,12Z)/18:0); PIP2(16:2(9Z,12Z)/22:3(10Z,13Z,16Z)); PIP2(18:0/16:0); PIP2(18:0/16:1(9Z)); PIP2(18:0/16:2(9Z,12Z)); PIP2(18:0/18:1(11Z)); PIP2(18:0/18:1(9Z)); PIP2(18:0/18:2(9Z,12Z)); PIP2(18:0/18:3(6Z,9Z,12Z)); PIP2(18:0/18:3(9Z,12Z,15Z)); PIP2(18:0/20:2(11Z,14Z)); PIP2(18:0/20:3(5Z,8Z,11Z)); PIP2(18:0/20:3(8Z,11Z,14Z)); PIP2(18:0/20:4(5Z,8Z,11Z,14Z)); PIP2(18:0/20:4(8Z,11Z,14Z,17Z)); PIP2(18:1(11Z)/16:0); PIP2(18:1(11Z)/16:1(9Z)); PIP2(18:1(11Z)/18:0); PIP2(18:1(11Z)/18:1(11Z)); PIP2(18:1(11Z)/18:1(9Z)); PIP2(18:1(11Z)/18:2(9Z,12Z)); PIP2(18:1(11Z)/18:3(6Z,9Z,12Z)); PIP2(18:1(11Z)/18:3(9Z,12Z,15Z)); PIP2(18:1(11Z)/20:1(11Z)); PIP2(18:1(11Z)/20:3(5Z,8Z,11Z)); PIP2(18:1(11Z)/20:3(8Z,11Z,14Z)); PIP2(18:1(11Z)/20:4(5Z,8Z,11Z,14Z)); PIP2(18:1(11Z)/20:4(8Z,11Z,14Z,17Z)); PIP2(18:1(9Z)/16:0); PIP2(18:1(9Z)/16:1(9Z)); PIP2(18:1(9Z)/18:0); PIP2(18:1(9Z)/18:1(11Z)); PIP2(18:1(9Z)/18:1(9Z)); PIP2(18:1(9Z)/18:2(9Z,12Z)); PIP2(18:1(9Z)/18:3(6Z,9Z,12Z)); PIP2(18:1(9Z)/18:3(9Z,12Z,15Z)); PIP2(18:1(9Z)/20:1(11Z)); PIP2(18:1(9Z)/20:3(5Z,8Z,11Z)); PIP2(18:1(9Z)/20:3(8Z,11Z,14Z)); PIP2(18:1(9Z)/20:4(5Z,8Z,11Z,14Z)); PIP2(18:1(9Z)/20:4(8Z,11Z,14Z,17Z)); PIP2(18:2(9Z,12Z)/16:0); PIP2(18:2(9Z,12Z)/18:0); PIP2(18:2(9Z,12Z)/18:1(11Z)); PIP2(18:2(9Z,12Z)/18:1(9Z)); PIP2(18:2(9Z,12Z)/18:2(9Z,12Z)); PIP2(18:2(9Z,12Z)/20:0); PIP2(18:2(9Z,12Z)/20:1(11Z)); PIP2(18:2(9Z,12Z)/20:2(11Z,14Z)); PIP2(18:2(9Z,12Z)/20:3(5Z,8Z,11Z)); PIP2(18:2(9Z,12Z)/20:3(8Z,11Z,14Z)); PIP2(18:3(6Z,9Z,12Z)/18:0); PIP2(18:3(6Z,9Z,12Z)/18:1(11Z)); PIP2(18:3(6Z,9Z,12Z)/18:1(9Z)); PIP2(18:3(9Z,12Z,15Z)/18:0); PIP2(18:3(9Z,12Z,15Z)/18:1(11Z)); PIP2(18:3(9Z,12Z,15Z)/18:1(9Z)); PIP2(20:0/18:2(9Z,12Z)); PIP2(20:1(11Z)/16:0); PIP2(20:1(11Z)/18:1(11Z)); PIP2(20:1(11Z)/18:1(9Z)); PIP2(20:1(11Z)/18:2(9Z,12Z)); PIP2(20:2(11Z,14Z)/16:0); PIP2(20:2(11Z,14Z)/18:0); PIP2(20:2(11Z,14Z)/18:2(9Z,12Z)); PIP2(20:3(5Z,8Z,11Z)/16:0); PIP2(20:3(5Z,8Z,11Z)/18:0); PIP2(20:3(5Z,8Z,11Z)/18:1(11Z)); PIP2(20:3(5Z,8Z,11Z)/18:1(9Z)); PIP2(20:3(5Z,8Z,11Z)/18:2(9Z,12Z)); PIP2(20:3(8Z,11Z,14Z)/16:0); PIP2(20:3(8Z,11Z,14Z)/18:0); PIP2(20:3(8Z,11Z,14Z)/18:1(11Z)); PIP2(20:3(8Z,11Z,14Z)/18:1(9Z)); PIP2(20:3(8Z,11Z,14Z)/18:2(9Z,12Z)); PIP2(20:4(5Z,8Z,11Z,14Z)/16:0); PIP2(20:4(5Z,8Z,11Z,14Z)/18:0); PIP2(20:4(5Z,8Z,11Z,14Z)/18:1(11Z)); PIP2(20:4(5Z,8Z,11Z,14Z)/18:1(9Z)); PIP2(20:4(8Z,11Z,14Z,17Z)/16:0); PIP2(20:4(8Z,11Z,14Z,17Z)/18:0); PIP2(20:4(8Z,11Z,14Z,17Z)/18:1(11Z)); PIP2(20:4(8Z,11Z,14Z,17Z)/18:1(9Z)); PIP2(22:2(13Z,16Z)/16:0); PIP2(22:3(10Z,13Z,16Z)/16:0); PIP2(22:3(10Z,13Z,16Z)/16:2(9Z,12Z)); PIP2(22:4(10Z,13Z,16Z,19Z)/16:0); PIP2(22:4(7Z,10Z,13Z,16Z)/16:0); PIP2(22:5(4Z,7Z,10Z,13Z,16Z)/16:0); PIP2(22:5(7Z,10Z,13Z,16Z,19Z)/16:0); PIP3(16:0/16:0); PIP3(16:0/16:1(9Z)); PIP3(16:0/18:1(11Z)); PIP3(16:0/18:1(9Z)); PIP3(18:0/16:1(9Z)); PIP3(18:0/18:1(11Z)); PIP3(18:0/18:1(9Z)); PIP3(18:1(11Z)/18:1(11Z)); PIP3(18:1(11Z)/18:1(9Z)); PIP3(18:1(11Z)/20:3(5Z,8Z,11Z)); PIP3(18:1(11Z)/20:3(8Z,11Z,14Z)); PIP3(18:1(9Z)/18:1(11Z)); PIP3(18:1(9Z)/18:1(9Z)); PIP3(18:1(9Z)/20:3(5Z,8Z,11Z)); PIP3(18:1(9Z)/20:3(8Z,11Z,14Z)); PIP3(18:2(9Z,12Z)/20:1(11Z)); DG(14:0/14:0/0:0); DG(14:0/14:1(9Z)/0:0); DG(14:0/15:0/0:0); DG(14:0/16:0/0:0); DG(14:0/16:1(9Z)/0:0); DG(14:0/18:0/0:0); DG(14:0/18:1(11Z)/0:0); DG(14:0/18:1(9Z)/0:0); DG(14:0/18:2(9Z,12Z)/0:0); DG(14:0/18:3(6Z,9Z,12Z)/0:0); DG(14:0/18:3(9Z,12Z,15Z)/0:0); DG(14:0/18:4(6Z,9Z,12Z,15Z)/0:0); DG(14:0/20:0/0:0); DG(14:0/20:1(11Z)/0:0); DG(14:0/20:2(11Z,14Z)/0:0); DG(14:0/20:3(5Z,8Z,11Z)/0:0); DG(14:0/20:3(8Z,11Z,14Z)/0:0); DG(14:0/20:4(5Z,8Z,11Z,14Z)/0:0); DG(14:0/20:4(8Z,11Z,14Z,17Z)/0:0); DG(14:0/20:5(5Z,8Z,11Z,14Z,17Z)/0:0); DG(14:0/22:0/0:0); DG(14:0/22:1(13Z)/0:0); DG(14:0/22:2(13Z,16Z)/0:0); DG(14:0/22:4(7Z,10Z,13Z,16Z)/0:0); DG(14:0/22:5(4Z,7Z,10Z,13Z,16Z)/0:0); DG(14:0/22:5(7Z,10Z,13Z,16Z,19Z)/0:0); DG(14:0/22:6(4Z,7Z,10Z,13Z,16Z,19Z)/0:0); DG(14:0/24:0/0:0); DG(14:0/24:1(15Z)/0:0); DG(14:1(9Z)/14:0/0:0); DG(14:1(9Z)/14:1(9Z)/0:0); DG(14:1(9Z)/15:0/0:0); DG(14:1(9Z)/16:0/0:0); DG(14:1(9Z)/16:1(9Z)/0:0); DG(14:1(9Z)/18:0/0:0); DG(14:1(9Z)/18:1(11Z)/0:0); DG(14:1(9Z)/18:1(9Z)/0:0); DG(14:1(9Z)/18:2(9Z,12Z)/0:0); DG(14:1(9Z)/18:3(6Z,9Z,12Z)/0:0); DG(14:1(9Z)/18:3(9Z,12Z,15Z)/0:0); DG(14:1(9Z)/18:4(6Z,9Z,12Z,15Z)/0:0); DG(14:1(9Z)/20:0/0:0); DG(14:1(9Z)/20:1(11Z)/0:0); DG(14:1(9Z)/20:2(11Z,14Z)/0:0); DG(14:1(9Z)/20:3(5Z,8Z,11Z)/0:0); DG(14:1(9Z)/20:3(8Z,11Z,14Z)/0:0); DG(14:1(9Z)/20:4(5Z,8Z,11Z,14Z)/0:0); DG(14:1(9Z)/20:4(8Z,11Z,14Z,17Z)/0:0); DG(14:1(9Z)/20:5(5Z,8Z,11Z,14Z,17Z)/0:0); DG(14:1(9Z)/22:0/0:0); DG(14:1(9Z)/22:1(13Z)/0:0); DG(14:1(9Z)/22:2(13Z,16Z)/0:0); DG(14:1(9Z)/22:4(7Z,10Z,13Z,16Z)/0:0); DG(14:1(9Z)/22:5(4Z,7Z,10Z,13Z,16Z)/0:0); DG(14:1(9Z)/22:5(7Z,10Z,13Z,16Z,19Z)/0:0); DG(14:1(9Z)/22:6(4Z,7Z,10Z,13Z,16Z,19Z)/0:0); DG(14:1(9Z)/24:0/0:0); DG(14:1(9Z)/24:1(15Z)/0:0); DG(15:0/14:0/0:0); DG(15:0/14:1(9Z)/0:0); DG(15:0/15:0/0:0); DG(15:0/16:0/0:0); DG(15:0/16:1(9Z)/0:0); DG(15:0/18:0/0:0); DG(15:0/18:1(11Z)/0:0); DG(15:0/18:1(9Z)/0:0); DG(15:0/18:2(9Z,12Z)/0:0); DG(15:0/18:3(6Z,9Z,12Z)/0:0); DG(15:0/18:3(9Z,12Z,15Z)/0:0); DG(15:0/18:4(6Z,9Z,12Z,15Z)/0:0); DG(15:0/20:0/0:0); DG(15:0/20:1(11Z)/0:0); DG(15:0/20:2(11Z,14Z)/0:0); DG(15:0/20:3(5Z,8Z,11Z)/0:0); DG(15:0/20:3(8Z,11Z,14Z)/0:0); DG(15:0/20:4(5Z,8Z,11Z,14Z)/0:0); DG(15:0/20:4(8Z,11Z,14Z,17Z)/0:0); DG(15:0/20:5(5Z,8Z,11Z,14Z,17Z)/0:0); DG(15:0/22:0/0:0); DG(15:0/22:1(13Z)/0:0); DG(15:0/22:2(13Z,16Z)/0:0); DG(15:0/22:4(7Z,10Z,13Z,16Z)/0:0); DG(15:0/22:5(4Z,7Z,10Z,13Z,16Z)/0:0); DG(15:0/22:5(7Z,10Z,13Z,16Z,19Z)/0:0); DG(15:0/22:6(4Z,7Z,10Z,13Z,16Z,19Z)/0:0); DG(15:0/24:0/0:0); DG(15:0/24:1(15Z)/0:0); DG(16:0/14:0/0:0); DG(16:0/14:1(9Z)/0:0); DG(16:0/15:0/0:0); DG(16:0/16:0/0:0); DG(16:0/16:1(9Z)/0:0); DG(16:0/18:0/0:0); DG(16:0/18:1(11Z)/0:0); DG(16:0/18:1(9Z)/0:0); DG(16:0/18:2(9Z,12Z)/0:0); DG(16:0/18:3(6Z,9Z,12Z)/0:0); DG(16:0/18:3(9Z,12Z,15Z)/0:0); DG(16:0/18:4(6Z,9Z,12Z,15Z)/0:0); DG(16:0/20:0/0:0); DG(16:0/20:1(11Z)/0:0); DG(16:0/20:2(11Z,14Z)/0:0); DG(16:0/20:3(5Z,8Z,11Z)/0:0); DG(16:0/20:3(8Z,11Z,14Z)/0:0); DG(16:0/20:4(5Z,8Z,11Z,14Z)/0:0); DG(16:0/20:4(8Z,11Z,14Z,17Z)/0:0); DG(16:0/20:5(5Z,8Z,11Z,14Z,17Z)/0:0); DG(16:0/22:0/0:0); DG(16:0/22:1(13Z)/0:0); DG(16:0/22:2(13Z,16Z)/0:0); DG(16:0/22:4(7Z,10Z,13Z,16Z)/0:0); DG(16:0/22:5(4Z,7Z,10Z,13Z,16Z)/0:0); DG(16:0/22:5(7Z,10Z,13Z,16Z,19Z)/0:0); DG(16:0/22:6(4Z,7Z,10Z,13Z,16Z,19Z)/0:0); DG(16:0/24:0/0:0); DG(16:0/24:1(15Z)/0:0); DG(16:1(9Z)/14:0/0:0); DG(16:1(9Z)/14:1(9Z)/0:0); DG(16:1(9Z)/15:0/0:0); DG(16:1(9Z)/16:0/0:0); DG(16:1(9Z)/16:1(9Z)/0:0); DG(16:1(9Z)/18:0/0:0); DG(16:1(9Z)/18:1(11Z)/0:0); DG(16:1(9Z)/18:1(9Z)/0:0); DG(16:1(9Z)/18:2(9Z,12Z)/0:0); DG(16:1(9Z)/18:3(6Z,9Z,12Z)/0:0); DG(16:1(9Z)/18:3(9Z,12Z,15Z)/0:0); DG(16:1(9Z)/18:4(6Z,9Z,12Z,15Z)/0:0); DG(16:1(9Z)/20:0/0:0); DG(16:1(9Z)/20:1(11Z)/0:0); DG(16:1(9Z)/20:2(11Z,14Z)/0:0); DG(16:1(9Z)/20:3(5Z,8Z,11Z)/0:0); DG(16:1(9Z)/20:3(8Z,11Z,14Z)/0:0); DG(16:1(9Z)/20:4(5Z,8Z,11Z,14Z)/0:0); DG(16:1(9Z)/20:4(8Z,11Z,14Z,17Z)/0:0); DG(16:1(9Z)/20:5(5Z,8Z,11Z,14Z,17Z)/0:0); DG(16:1(9Z)/22:0/0:0); DG(16:1(9Z)/22:1(13Z)/0:0); DG(16:1(9Z)/22:2(13Z,16Z)/0:0); DG(16:1(9Z)/22:4(7Z,10Z,13Z,16Z)/0:0); DG(16:1(9Z)/22:5(4Z,7Z,10Z,13Z,16Z)/0:0); DG(16:1(9Z)/22:5(7Z,10Z,13Z,16Z,19Z)/0:0); DG(16:1(9Z)/22:6(4Z,7Z,10Z,13Z,16Z,19Z)/0:0); DG(16:1(9Z)/24:0/0:0); DG(16:1(9Z)/24:1(15Z)/0:0); DG(18:0/14:0/0:0); DG(18:0/14:1(9Z)/0:0); DG(18:0/15:0/0:0); DG(18:0/16:0/0:0); DG(18:0/16:1(9Z)/0:0); DG(18:0/18:0/0:0); DG(18:0/18:1(11Z)/0:0); DG(18:0/18:1(9Z)/0:0); DG(18:0/18:2(9Z,12Z)/0:0); DG(18:0/18:3(6Z,9Z,12Z)/0:0); DG(18:0/18:3(9Z,12Z,15Z)/0:0); DG(18:0/18:4(6Z,9Z,12Z,15Z)/0:0); DG(18:0/20:0/0:0); DG(18:0/20:1(11Z)/0:0); DG(18:0/20:2(11Z,14Z)/0:0); DG(18:0/20:3(5Z,8Z,11Z)/0:0); DG(18:0/20:3(8Z,11Z,14Z)/0:0); DG(18:0/20:4(5Z,8Z,11Z,14Z)/0:0); DG(18:0/20:4(8Z,11Z,14Z,17Z)/0:0); DG(18:0/20:5(5Z,8Z,11Z,14Z,17Z)/0:0); DG(18:0/22:0/0:0); DG(18:0/22:1(13Z)/0:0); DG(18:0/22:2(13Z,16Z)/0:0); DG(18:0/22:4(7Z,10Z,13Z,16Z)/0:0); DG(18:0/22:5(4Z,7Z,10Z,13Z,16Z)/0:0); DG(18:0/22:5(7Z,10Z,13Z,16Z,19Z)/0:0); DG(18:0/22:6(4Z,7Z,10Z,13Z,16Z,19Z)/0:0); DG(18:0/24:0/0:0); DG(18:0/24:1(15Z)/0:0); DG(18:1(11Z)/14:0/0:0); DG(18:1(11Z)/14:1(9Z)/0:0); DG(18:1(11Z)/15:0/0:0); DG(18:1(11Z)/16:0/0:0); DG(18:1(11Z)/16:1(9Z)/0:0); DG(18:1(11Z)/18:0/0:0); DG(18:1(11Z)/18:1(11Z)/0:0); DG(18:1(11Z)/18:1(9Z)/0:0); DG(18:1(11Z)/18:2(9Z,12Z)/0:0); DG(18:1(11Z)/18:3(6Z,9Z,12Z)/0:0); DG(18:1(11Z)/18:3(9Z,12Z,15Z)/0:0); DG(18:1(11Z)/18:4(6Z,9Z,12Z,15Z)/0:0); DG(18:1(11Z)/20:0/0:0); DG(18:1(11Z)/20:1(11Z)/0:0); DG(18:1(11Z)/20:2(11Z,14Z)/0:0); DG(18:1(11Z)/20:3(5Z,8Z,11Z)/0:0); DG(18:1(11Z)/20:3(8Z,11Z,14Z)/0:0); DG(18:1(11Z)/20:4(5Z,8Z,11Z,14Z)/0:0); DG(18:1(11Z)/20:4(8Z,11Z,14Z,17Z)/0:0); DG(18:1(11Z)/20:5(5Z,8Z,11Z,14Z,17Z)/0:0); DG(18:1(11Z)/22:0/0:0); DG(18:1(11Z)/22:1(13Z)/0:0); DG(18:1(11Z)/22:2(13Z,16Z)/0:0); DG(18:1(11Z)/22:4(7Z,10Z,13Z,16Z)/0:0); DG(18:1(11Z)/22:5(4Z,7Z,10Z,13Z,16Z)/0:0); DG(18:1(11Z)/22:5(7Z,10Z,13Z,16Z,19Z)/0:0); DG(18:1(11Z)/22:6(4Z,7Z,10Z,13Z,16Z,19Z)/0:0); DG(18:1(11Z)/24:0/0:0); DG(18:1(11Z)/24:1(15Z)/0:0); DG(18:1(9Z)/14:0/0:0); DG(18:1(9Z)/14:1(9Z)/0:0); DG(18:1(9Z)/15:0/0:0); DG(18:1(9Z)/16:0/0:0); DG(18:1(9Z)/16:1(9Z)/0:0); DG(18:1(9Z)/18:0/0:0); DG(18:1(9Z)/18:1(11Z)/0:0); DG(18:1(9Z)/18:1(9Z)/0:0); DG(18:1(9Z)/18:2(9Z,12Z)/0:0); DG(18:1(9Z)/18:3(6Z,9Z,12Z)/0:0); DG(18:1(9Z)/18:3(9Z,12Z,15Z)/0:0); DG(18:1(9Z)/18:4(6Z,9Z,12Z,15Z)/0:0); DG(18:1(9Z)/20:0/0:0); DG(18:1(9Z)/20:1(11Z)/0:0); DG(18:1(9Z)/20:2(11Z,14Z)/0:0); DG(18:1(9Z)/20:3(5Z,8Z,11Z)/0:0); DG(18:1(9Z)/20:3(8Z,11Z,14Z)/0:0); DG(18:1(9Z)/20:4(5Z,8Z,11Z,14Z)/0:0)